Path2Models BMID000000140650: Atrazine degradation
Organism: Chloroflexus aurantiacus (strain ATCC 29364 / DSM 637 / Y-400-fl)
1 reaction and 1 gene.
The model assigns no subsystems; reactions are grouped by the KEGG pathway of their KEGG reaction, so a group may be only a fragment of its pathway. Arrows are two-way because the pipeline did not curate directions.

1. urea-1-carboxylate amidohydrolase (MNXR681_i), EC 3.5.1.54
   3 H(+) + urea-1-carboxylate + H2O <=> 2 CO(2) + 2 NH4(+)  (intracellular)
   Genes: MetaCyc_GHIY_1454_MONOMER